One subsystem of Prevotella_pallens_ATCC_700821 (opencobra/cobratoolbox), a genome-scale metabolic model of Prevotella pallens ATCC 700821: 20 reactions and 17 genes.

1. L-aspartate oxidase, EC 1.4.3.16, 1.4.3.2
   H2O + L-aspartate(1-) + O2 => Ammonium + Hydrogen peroxide + Oxaloacetate  (cytosol)
   Genes: g.28900.CDS.54

2. L-aspartate oxidase, EC 1.5.99
   Fumarate + L-aspartate(1-) => H+ + Iminoaspartate + Succinate  (cytosol)

3. quinolinate synthase, EC 2.5.1.72
   Dihydroxyacetone phosphate + Iminoaspartate => 2 H2O + phosphate + quinolinate(2-)  (cytosol)
   Genes: 997353.4.peg.889

4. nicotinate-nucleotide diphosphorylase (carboxylating), EC 2.4.2.19
   2 H+ + 5-Phospho-alpha-D-ribose 1-diphosphate + quinolinate(2-) => CO2 + Diphosphate + Nicotinate D-ribonucleotide  (cytosol)
   Genes: 997353.4.peg.890

5. nicotinate-nucleotide adenylyltransferase, EC 2.7.7.1, 2.7.7.18
   H+ + ATP + Nicotinate D-ribonucleotide => Diphosphate + Deamino-NAD+  (cytosol)
   Genes: 997353.4.peg.532

6. NAD synthase (nh3), EC 6.3.1.5, 6.3.5.1
   Ammonium + ATP + Deamino-NAD+ => H+ + NAD+ + AMP + Diphosphate  (cytosol)
   Genes: 997353.4.peg.2123

7. NAD synthase (glutamine-hydrolysing), EC 6.3.5.1
   H2O + ATP + L-glutamine + Deamino-NAD+ => H+ + L-glutamate(1-) + NAD+ + AMP + Diphosphate  (cytosol)
   Genes: g.28900.CDS.2424

8. Nicotinate-nucleotide dimethylbenzimidazole phosphoribosyltransferase, EC 2.4.2.21
   Nicotinate D-ribonucleotide + 5,6-Dimethylbenzimidazole => H+ + Nicotinate + N1-(5-Phospho-alpha-D-ribosyl)-5,6-dimethylbenzimidazole  (cytosol)
   Genes: unknown gene

9. NAPRTase, EC 2.4.2.11
   H+ + 5-Phospho-alpha-D-ribose 1-diphosphate + Nicotinate => Diphosphate + Nicotinate D-ribonucleotide  (cytosol)
   Genes: g.28900.CDS.199

10. Nicotinate D-ribonucleotide phosphohydrolase, EC 3.1.3.-, 3.1.3.5
   H2O + Nicotinate D-ribonucleotide => phosphate + Nicotinate D-ribonucleoside  (cytosol)
   Genes: g.28900.CDS.1622 or g.28900.CDS.1056 or g.28900.CDS.1411

11. nucleotide phosphatase, EC 2.4.2.1
   H+ + Nicotinate + alpha-D-Ribose 1-phosphate <=> phosphate + Nicotinate D-ribonucleoside  (cytosol)
   Genes: g.28900.CDS.1164 or g.28900.CDS.856

12. L-aspartate oxidase, EC 1.4.3.16
   L-aspartate(1-) + O2 => H+ + Hydrogen peroxide + Iminoaspartate  (cytosol)
   Genes: g.28900.CDS.54

13. L-aspartate oxidase
   L-aspartate(1-) + FMN => H+ + Iminoaspartate + Reduced FMN  (cytosol)
   Genes: 997353.4.peg.888

14. NAD kinase, EC 2.7.1.23
   ATP + NAD+ => H+ + ADP + NADP+  (cytosol)
   Genes: g.28900.CDS.295

15. NAD kinase (dTTP), EC 2.7.1.23
   NAD+ + dTTP => H+ + NADP+ + dTDP  (cytosol)
   Genes: g.28900.CDS.295

16. NAD nucleosidase, EC 3.2.2.5, 3.2.2.6, 3.5.1.-
   H2O + NAD+ => H+ + ADPribose + Nicotinamide  (cytosol)

17. nicotinamidase, EC 3.5.1.19
   H2O + Nicotinamide => Ammonium + Nicotinate  (cytosol)
   Genes: g.28900.CDS.974

18. purine-nucleoside phosphorylase, EC 2.4.2, 2.4.2.1
   phosphate + N-Ribosylnicotinamide <=> H+ + Nicotinamide + alpha-D-Ribose 1-phosphate  (cytosol)
   Genes: g.28900.CDS.856 or g.28900.CDS.1164

19. nicotinamide-nucleotide adenylyltransferase, EC 2.7.7.1, 2.7.7.18
   H+ + ATP + NMN => NAD+ + Diphosphate  (cytosol)
   Genes: g.28900.CDS.127

20. NMN phosphatase
   H+ + ADP + NMN => ATP + N-Ribosylnicotinamide  (cytosol)
   Genes: g.28900.CDS.581

Genes: g.28900.CDS.54, 997353.4.peg.888, g.28900.CDS.295, 997353.4.peg.2123, g.28900.CDS.2424, g.28900.CDS.199, g.28900.CDS.127, g.28900.CDS.581, g.28900.CDS.974, 997353.4.peg.532, 997353.4.peg.890, g.28900.CDS.1164, g.28900.CDS.856, g.28900.CDS.1622, g.28900.CDS.1056, g.28900.CDS.1411, 997353.4.peg.889

Subsystem: NAD metabolism